De Novo Triacylglycerol Biosynthesis TG(20:1(11Z)/20:4(8Z,11Z,14Z,17Z)/24:0) (SMP0091688, PW092709)

Organism: Rattus norvegicus
Category: Metabolic

Summary
A triglyceride (TG, triacylglycerol, TAG, or triacylglyceride) is an ester derived from glycerol and three fatty acids. Triglycerides are the main constituents of body fat in humans and other animals, as well as vegetable fat. They are also present in the blood to enable the bidirectional transference of adipose fat and blood glucose from the liver, and are a major component of human skin oils (Wikipedia). De novo biosynthesis of triglycerides is also known as the phosphatidic acid pathway, and it is mainly associated with the liver and adipose tissue. All membrane-localized enzymes are coloured dark green in the image. First, dihydroxyacetone phosphate (or glycerone phosphate) from glycolysis is used by the cytosolic enzyme glycerol-3-phosphate dehydrogenase [NAD(+)] to synthesize sn-glycerol 3-phosphate. Second, the mitochondrial outer membrane enzyme glycerol-3-phosphate acyltransferase esterifies an acyl-group to the sn-1 position of sn-glycerol 3-phosphate to form 1-acyl-sn-glycerol 3-phosphate (lysophosphatidic acid or LPA). The next three steps are localized to the endoplasmic reticulum membrane. The enzyme 1-acyl-sn-glycerol-3-phosphate acyltransferase converts LPA into phosphatidic acid (1,2-diacyl-sn-glycerol 3-phosphate) by esterifying an acyl-group to the sn-2 position of the glycerol backbone. Next, magnesium-dependent phosphatidate phosphatase catalyzes the conversion of phosphatidic acid into diacylglycerol. Last, the enzyme diacylglycerol O-acyltransferase synthesizes triacylglycerol from diacylglycerol and a fatty acyl-CoA.

Steps
1. NADH + Dihydroxyacetone phosphate + Hydrogen Ion => NAD + Glycerol 3-phosphate; catalyst: Glycerol-3-phosphate dehydrogenase [NAD(+)], cytoplasmic (Gpd1l)
2. Gondoyl-CoA + Glycerol 3-phosphate => Coenzyme A + LPA(20:1(11Z)/0:0); catalyst: Glycerol-3-phosphate acyltransferase 2, mitochondrial (Gpat2)
3. Transport: LPA(20:1(11Z)/0:0) [Mitochondrial Outer Membrane] => LPA(20:1(11Z)/0:0) [Endoplasmic Reticulum Membrane]
4. LPA(20:1(11Z)/0:0) + Eicosatetraenoyl-CoA => Coenzyme A + PA(20:1(11Z)/20:4(8Z,11Z,14Z,17Z)); catalyst: 1-acylglycerol-3-phosphate O-acyltransferase 1
5. Water + PA(20:1(11Z)/20:4(8Z,11Z,14Z,17Z)) => DG(20:1(11Z)/20:4(8Z,11Z,14Z,17Z)/0:0) + Phosphate; catalyst: Lipin 2
6. DG(20:1(11Z)/20:4(8Z,11Z,14Z,17Z)/0:0) + Tetracosanoyl-CoA => Coenzyme A + TG(20:1(11Z)/20:4(8Z,11Z,14Z,17Z)/24:0); catalyst: Diacylglycerol O-acyltransferase (Dgat1)

Linked pathways
Glycolysis via Dihydroxyacetone phosphate

Proteins
Glycerol-3-phosphate dehydrogenase [NAD(+)] (Gpd1l, D3ZAP9); Glycerol-3-phosphate acyltransferase 2, mitochondrial (Gpat2, D3ZI76); 1-acylglycerol-3-phosphate O-acyltransferase 1; Lipin 2; Diacylglycerol O-acyltransferase 1 (Dgat1, Q9ERM3)

Metabolites
Coenzyme A; DG(20:1(11Z)/20:4(8Z,11Z,14Z,17Z)/0:0); Dihydroxyacetone phosphate; Eicosatetraenoyl-CoA; Glycerol 3-phosphate; Gondoyl-CoA; Hydrogen Ion; LPA(20:1(11Z)/0:0); NAD; NADH; PA(20:1(11Z)/20:4(8Z,11Z,14Z,17Z)); Phosphate; TG(20:1(11Z)/20:4(8Z,11Z,14Z,17Z)/24:0); Tetracosanoyl-CoA; Water